# Cardiolipin Biosynthesis CL(20:2(11Z,14Z)/20:3(11Z,14Z,17Z)/14:0/16:1(9Z)) (SMP0332806)

Organism: Mus musculus
Category: Metabolite Pathway / Metabolic

## Summary
Cardiolipin (CL) is an important component of the inner mitochondrial membrane where it constitutes about 20% of the total lipid composition. It is essential for the optimal function of numerous enzymes that are involved in mitochondrial energy metabolism (Wikipedia). Cardiolipin biosynthesis occurs mainly in the mitochondria, but there also exists an alternative synthesis route for CDP-diacylglycerol that takes place in the endoplasmic reticulum. This second route may supplement this pathway. All membrane-localized enzymes are coloured dark green in the image. First, dihydroxyacetone phosphate (or glycerone phosphate) from glycolysis is used by the cytosolic enzyme glycerol-3-phosphate dehydrogenase [NAD(+)] to synthesize sn-glycerol 3-phosphate. Second, the mitochondrial outer membrane enzyme glycerol-3-phosphate acyltransferase esterifies an acyl-group to the sn-1 position of sn-glycerol 3-phosphate to form 1-acyl-sn-glycerol 3-phosphate (lysophosphatidic acid or LPA). Third, the enzyme 1-acyl-sn-glycerol-3-phosphate acyltransferase converts LPA into phosphatidic acid (PA or 1,2-diacyl-sn-glycerol 3-phosphate) by esterifying an acyl-group to the sn-2 position of the glycerol backbone. PA is then transferred to the inner mitochondrial membrane to continue cardiolipin synthesis. Fourth, magnesium-dependent phosphatidate cytidylyltransferase catalyzes the conversion of PA into CDP-diacylglycerol. Fifth, CDP-diacylglycerol--glycerol-3-phosphate 3-phosphatidyltransferase synthesizes phosphatidylglycerophosphate (PGP). Sixth, phosphatidylglycerophosphatase and protein-tyrosine phosphatase dephosphorylates PGP to form phosphatidylglycerol (PG). Last, cardiolipin synthase catalyzes the synthesis of cardiolipin by transferring a phosphatidyl group from a second CDP-diacylglycerol to PG. It requires a divalent metal cation cofactor.

## Proteins
Glycerol-3-phosphate dehydrogenase [NAD(+)], cytoplasmic (Gpd1, P13707); Glycerol-3-phosphate dehydrogenase [NAD(+)], cytoplasmic (Gpd1, Q5DTS5); 1-Acyl-sn-glycerol-3-phosphate acyltransferase epsilon (Agpat5, Q9D1E8); 1-acyl-sn-glycerol-3-phosphate acyltransferase epsilon (Agpat5, Q8CGN6); Phosphatidate cytidylyltransferase 2 (Cds2, Q99L43); Phosphatidate cytidylyltransferase 2 (Cds2, Q6NSU1); CDP-diacylglycerol--glycerol-3-phosphate 3-phosphatidyltransferase, mitochondrial (Pgs1, Q8BHF7); CDP-diacylglycerol--glycerol-3-phosphate 3-phosphatidyltransferase, mitochondrial (Pgs1, Q8R4R7); Phosphatidylglycerophosphatase and protein-tyrosine phosphatase 1 (Ptpmt1, Q66GT5); Phosphatidylglycerophosphatase and protein-tyrosine phosphatase 1 (Ptpmt1, Q9D622); Glycerol-3-phosphate acyltransferase; Cardiolipin synthase

## Genes in the diagram
Gpam, Crls1

## Metabolites
CDP-DG(14:0/16:1(9Z)); Coenzyme A; Cytidine monophosphate; Cytidine triphosphate; Dihydroxyacetone phosphate; Eicosadienoyl-CoA; Eicosatrienoyl-CoA; Glycerol 3-phosphate; Hydrogen Ion; LysoPA(20:2(11Z,14Z)/0:0); NAD; NADH; PG(16:0/16:0); Phosphate; Pyrophosphate; Water

## Reactions among these elements
1. Dihydroxyacetone phosphate + NADH => Glycerol 3-phosphate + NAD; enzyme: Glycerol-3-phosphate dehydrogenase [NAD(+)], cytoplasmic (Gpd1)
2. Eicosadienoyl-CoA + Glycerol 3-phosphate => Coenzyme A + LysoPA(20:2(11Z,14Z)/0:0); enzyme: Glycerol-3-phosphate acyltransferase (Gpam)

## References
PMID 3027100, PMID 3755721, PMID 3015943, PMID 1721057, PMID 16682971, PMID 16141072